Path2Models BMID000000141824: Glycerophospholipid metabolism
Organism: Campylobacter concisus (strain 13826)
19 reactions and 30 genes.
The model assigns no subsystems; reactions are grouped by the KEGG pathway of their KEGG reaction, so a group may be only a fragment of its pathway. Arrows are two-way because the pipeline did not curate directions.

- H(+) + CMP + 3-sn-phosphatidyl-L-serine <=> a CDP-diacylglycerol + L-serine in the intracellular. CDP-diacylglycerol:L-serine 3-phosphatidyltransferase (EC 2.7.8.8), encoded by CCC13826_0439 or MetaCyc_GHAC_439_MONOMER. KEGG R01800.
- H(+) + diphosphate(3-) + a CDP-diacylglycerol <=> H(+) + a 1,2-diacylglycerol-3-phosphate + CTP(3-) in the intracellular. CTP:phosphatidate cytidyltransferase (EC 2.7.7.41), encoded by CCC13826_0421 or MetaCyc_GHAC_1499_MONOMER. KEGG R01799.
- a 1,2-diacylglycerol-3-phosphate + CoA <=> 1-acyl-sn-glycerol 3-phosphate + acyl-CoA in the intracellular. acyl-CoA:1-acyl-sn-glycerol-3-phosphate 2-O-acyltransferase (EC 2.3.1.51), encoded by CCC13826_0136 or MetaCyc_GHAC_921_MONOMER. KEGG R02241.
- CoA + 1-acyl-sn-glycerol 3-phosphate <=> acyl-CoA + sn-glycerol 3-phosphate(2-) in the intracellular. acyl-CoA:sn-glycerol-3-phosphate 1-O-acyltransferase (EC 2.3.1.15), encoded by CCC13826_0982 or CCC13826_0987 or MetaCyc_GHAC_430_MONOMER or MetaCyc_GHAC_435_MONOMER. KEGG R00851.
- H2O + 3-(3-sn-phosphatidyl)-sn-glycerol 1-phosphate <=> sn-glycerol 3-phosphate(2-) + phosphate in the intracellular. Phosphatidylglycerophosphate phosphohydrolase (EC 3.1.3.27), encoded by CCC13826_1464 or MetaCyc_GHAC_715_MONOMER or MetaCyc_GHAC_1465_MONOMER. KEGG R02029.
- H(+) + CMP + 3-(3-sn-phosphatidyl)-sn-glycerol 1-phosphate <=> a CDP-diacylglycerol + sn-glycerol 3-phosphate(2-) in the intracellular. CDP-diacylglycerol:sn-glycerol-3-phosphate 3-phosphatidyltransferase (EC 2.7.8.5), encoded by CCC13826_0122 or MetaCyc_GHAC_129_MONOMER or MetaCyc_GHAC_1116_MONOMER. KEGG R01801.
- H(+) + NADPH + glycerone phosphate <=> NADP(+) + sn-glycerol 3-phosphate(2-) in the intracellular. sn-Glycerol-3-phosphate:NADP+ 2-oxidoreductase (EC 1.1.1.261, 1.1.1.94), no gene assigned. KEGG R00844.
- H(+) + a 1,2-diacylglycerol-3-phosphate + ADP <=> ATP + 1,2-diacyl-sn-glycerol in the intracellular. ATP:1,2-diacylglycerol 3-phosphotransferase (EC 2.7.1.107), encoded by CCC13826_1801 or MetaCyc_GHAC_55_MONOMER or MetaCyc_GHAC_1789_MONOMER. KEGG R02240.
- 1,2-diacyl-sn-glycerol + phosphate <=> a 1,2-diacylglycerol-3-phosphate + H2O in the intracellular. 1,2-diacyl-sn-glycerol 3-phosphate phosphohydrolase (EC 3.1.3.4, 3.1.3.81), encoded by CCC13826_1801. KEGG R02239.
- H(+) + a 1,2-diacylglycerol-3-phosphate + CDP <=> 1,2-diacyl-sn-glycerol + CTP(3-) in the intracellular. CTP:1,2-diacyl-sn-glycerol 3-phosphotransferase (EC 2.7.1.174), encoded by CCC13826_1801. KEGG R09944.
- ethanolamine + 3-sn-phosphatidyl-L-serine <=> sn-glycero-3-phosphoethanolamine zwitterion + L-serine in the intracellular. L-1-phosphatidylethanolamine:L-serine phosphatidyltransferase (EC 2.7.8.29), encoded by CCC13826_0440 or CCC13826_1554. KEGG R07376.
- H2O + sn-glycero-3-phosphoethanolamine zwitterion <=> H(+) + fatty acid anion + 1-acyl-sn-glycero-3-phosphoethanolamine in the intracellular. Phosphatidylethanolamine 2-acylhydrolase (EC 3.1.1.4), encoded by CCC13826_2191. KEGG R02053.
- H(+) + 2-acylglycerophosphocholine + fatty acid anion <=> H(+) + a 1,2-diacyl-sn-glycero-3-phosphocholine + H2O in the intracellular. Phosphatidylcholine 1-acylhydrolase (EC 3.1.1.32), encoded by CCC13826_2191. KEGG R01314, R01316.
- H(+) + fatty acid anion + 1-acylglycerophosphocholine <=> H(+) + a 1,2-diacyl-sn-glycero-3-phosphocholine + H2O in the intracellular. Phosphatidylcholine 2-acylhydrolase (EC 3.1.1.4), encoded by CCC13826_2191. KEGG R01313, R01315.
- H2O + 3-sn-phosphatidyl-L-serine <=> 2-acyl-sn-glycero-3-phosphoserine + fatty acid anion in the intracellular. Phosphatidylserine 1-acylhydrolase (EC 3.1.1.32), encoded by CCC13826_2191. KEGG R04034.
- H2O + sn-glycero-3-phosphoethanolamine zwitterion <=> H(+) + fatty acid anion + 2-acyl-sn-glycero-3-phosphoethanolamine in the intracellular. Phosphatidylethanolamine 1-acylhydrolase (EC 3.1.1.32), encoded by CCC13826_2191. KEGG R02054.
- 2-acyl-sn-glycero-3-phosphoethanolamine + acyl-[acyl-carrier protein] <=> sn-glycero-3-phosphoethanolamine zwitterion + holo-[acyl-carrier protein] in the intracellular. 2-Acyl-sn-glycero-3-phosphoethanolamine O-acyltransferase (EC 2.3.1.40), encoded by CCC13826_1923 or MetaCyc_GHAC_264_MONOMER or MetaCyc_GHAC_1910_MONOMER. KEGG R04864.
- H(+) + 3-sn-phosphatidyl-L-serine <=> CO(2) + sn-glycero-3-phosphoethanolamine zwitterion in the intracellular. Phsophatidyl-L-serine carboxy-lyase (EC 4.1.1.65), encoded by CCC13826_0440 or CCC13826_1554 or MetaCyc_GHAC_562_MONOMER or MetaCyc_GHAC_1517_MONOMER or MetaCyc_GHAC_1550_MONOMER or MetaCyc_GHAC_1600_MONOMER. KEGG R02055.
- diphosphate(3-) + sn-3-O-(geranylgeranyl)glycerol 1-phosphate(2-) <=> sn-glycerol 1-phosphate(2-) + Geranylgeranyl diphosphate in the intracellular. Geranylgeranyl diphosphate:sn-glyceryl phosphate geranylgeranyltransferase (EC 2.5.1.41), encoded by MetaCyc_GHAC_141_MONOMER. KEGG R04158.

Genes: CCC13826_0439, MetaCyc_GHAC_439_MONOMER, CCC13826_0136, MetaCyc_GHAC_921_MONOMER, CCC13826_0982, CCC13826_0987, MetaCyc_GHAC_430_MONOMER, MetaCyc_GHAC_435_MONOMER, CCC13826_1801, MetaCyc_GHAC_55_MONOMER, MetaCyc_GHAC_1789_MONOMER, CCC13826_2191, CCC13826_1464, MetaCyc_GHAC_715_MONOMER, MetaCyc_GHAC_1465_MONOMER, CCC13826_0421, MetaCyc_GHAC_1499_MONOMER, CCC13826_0440, CCC13826_1554, MetaCyc_GHAC_562_MONOMER, MetaCyc_GHAC_1517_MONOMER, MetaCyc_GHAC_1550_MONOMER, MetaCyc_GHAC_1600_MONOMER, CCC13826_1923, MetaCyc_GHAC_264_MONOMER, MetaCyc_GHAC_1910_MONOMER, CCC13826_0122, MetaCyc_GHAC_129_MONOMER, MetaCyc_GHAC_1116_MONOMER, MetaCyc_GHAC_141_MONOMER